Path2Models BMID000000141205: Pantothenate and CoA biosynthesis
Organism: Sulfolobus islandicus (strain L.S.2.15 / Lassen #1)
13 reactions and 21 genes.
The model assigns no subsystems; reactions are grouped by the KEGG pathway of their KEGG reaction, so a group may be only a fragment of its pathway. Arrows are two-way because the pipeline did not curate directions.

1. pyruvate:pyruvate acetaldehydetransferase (decarboxylating) (MNXR392_i), EC 2.2.1.6, 4.1.3.18
   H(+) + 2 pyruvate ⇌ CO(2) + 2-acetyllactate  (intracellular)
   Genes: LS215_RS02105 or LS215_RS08240 or LS215_RS11560 or MetaCyc_GHOW_436_MONOMER or MetaCyc_GHOW_1344_MONOMER or MetaCyc_GHOW_1721_MONOMER or MetaCyc_GHOW_2216_MONOMER or MetaCyc_GHOW_2407_MONOMER or MetaCyc_GHOW_2811_MONOMER

2. 2,3-Dihydroxy-3-methylbutanoate:NADP+ oxidoreductase (isomerizing) (MNXR3145_i), EC 1.1.1.86
   H(+) + 2-acetyllactate + NADPH ⇌ NADP(+) + 2,3-dihydroxy-3-methylbutanoate  (intracellular)
   Genes: ilvC or ilvC or MetaCyc_GHOW_686_MONOMER or MetaCyc_GHOW_1723_MONOMER

3. 2,3-Dihydroxy-3-methylbutanoate hydro-lyase (MNXR1535_i), EC 4.2.1.9
   2,3-dihydroxy-3-methylbutanoate ⇌ H2O + 3-methyl-2-oxobutanoate  (intracellular)
   Genes: ilvD or MetaCyc_GHOW_2520_MONOMER

4. 5,10-Methylenetetrahydrofolate:3-methyl-2-oxobutanoate hydroxymethyltransferase (MNXR3626_i), EC 2.1.2.11
   (6R)-5,10-methylenetetrahydrofolate + H2O + 3-methyl-2-oxobutanoate ⇌ (6S)-5,6,7,8-tetrahydrofolate + 2-dehydropantoate  (intracellular)
   Genes: panB or MetaCyc_GHOW_227_MONOMER

5. L-Valine:2-oxoglutarate aminotransferase (MNXR32586_i), EC 2.6.1.42, 2.6.1.6
   3-methyl-2-oxobutanoate + L-glutamate ⇌ L-valine zwitterion + 2-oxoglutarate  (intracellular)

6. N-[(R)-4'-Phosphopantothenoyl]-L-cysteine carboxy-lyase (MNXR4382_i), EC 4.1.1.36
   H(+) + N-[(R)-4-phosphonatopantothenoyl]-L-cysteinate ⇌ CO(2) + D-pantetheine 4'-phosphate  (intracellular)
   Genes: coaBC or MetaCyc_GHOW_2116_MONOMER

7. ATP:pantetheine-4'-phosphate adenylyltransferase (MNXR4514_i), EC 2.7.7.3
   H(+) + ATP + D-pantetheine 4'-phosphate ⇌ diphosphate(3-) + 3'-dephospho-CoA(2-)  (intracellular)

8. ATP:dephospho-CoA 3'-phosphotransferase (MNXR1772_i), EC 2.7.1.24
   H(+) + CoA + ADP ⇌ ATP + 3'-dephospho-CoA(2-)  (intracellular)

9. (R)-4'-Phosphopantothenate:L-cysteine ligase (MNXR4401_i), EC 6.3.2.5
   H(+) + diphosphate(3-) + AMP + N-[(R)-4-phosphonatopantothenoyl]-L-cysteinate ⇌ ATP + (R)-4'-phosphopantothenate + L-cysteine zwitterion  (intracellular)
   Genes: coaBC

10. (R)-4'-Phosphopantothenate:L-cysteine ligase (MNXR4400_i), EC 6.3.2.5
   (R)-4'-phosphopantothenate + L-cysteine zwitterion + CTP(3-) ⇌ H(+) + diphosphate(3-) + CMP + N-[(R)-4-phosphonatopantothenoyl]-L-cysteinate  (intracellular)
   Genes: coaBC or MetaCyc_GHOW_2116_MONOMER

11. (R)-4-phosphopantoate:beta-alanine ligase (AMP-forming) (MNXR9115_i), EC 6.3.2.36
   H(+) + diphosphate(3-) + AMP + (R)-4'-phosphopantothenate ⇌ beta-alanine zwitterion + (R)-4-phosphonatopantoate + ATP  (intracellular)
   Genes: LS215_RS01075

12. ATP:(R)-pantoate 4-phosphotransferase (MNXR9106_i), EC 2.7.1.169
   H(+) + (R)-4-phosphonatopantoate + ADP ⇌ ATP + (R)-pantoate  (intracellular)
   Genes: LS215_RS01070

13. 5,6-Dihydrouracil amidohydrolase (MNXR1580_i), EC 3.5.2.2
   H2O + 5,6-dihydrouracil ⇌ H(+) + N-carbamoyl-beta-alaninate  (intracellular)
   Genes: MetaCyc_GHOW_1129_MONOMER